EMBL GEMs Chlorobium phaeobacteroides BS1: genome-scale metabolic model of Chlorobium phaeobacteroides BS1
Built automatically with CarveMe from the RefSeq genome (Machado et al. 2018, PMID 30192979).

The model has 1248 reactions, 974 metabolites and 548 genes. Metabolites by compartment: cytosol 720, periplasm 146, extracellular space 108.
The model file names no subsystems; reactions are grouped by the subsystem or pathway that their identifiers have in BiGG, VMH, KEGG or MetaCyc, so a group may be only a fragment of its pathway.

Subsystems (reactions, genes):
- Cofactor and Prosthetic Group Biosynthesis: 109, 90
- Exchange and demand reactions: 109, 0
- Glycerophospholipid metabolism: 108, 14
- Cell Envelope Biosynthesis: 107, 40
- Transport, Inner Membrane: 81, 18
- Nucleotide Salvage Pathway: 70, 29
- Lipopolysaccharide Biosynthesis / Recycling: 59, 26
- Transport, Outer Membrane Porin: 50, 2
- Transport: 37, 31
- Alternate Carbon Metabolism: 33, 32
- Arginine and proline metabolism: 28, 20
- Murein Recycling: 27, 14
- Inorganic Ion Transport and Metabolism: 23, 17
- Purine and Pyrimidine Biosynthesis: 22, 23
- Tyrosine, Tryptophan, and Phenylalanine Metabolism: 22, 21
- Membrane Lipid Metabolism: 20, 10
- Glycolysis / Gluconeogenesis: 20, 21
- Transport, extracellular: 16, 14
- Methionine Metabolism: 15, 12
- Transport, Outer Membrane: 14, 4
- Valine, leucine, and isoleucine metabolism: 14, 10
- Folate Metabolism: 14, 11
- Citric Acid Cycle: 12, 13
- Threonine and Lysine Metabolism: 12, 12
- Reactions with no subsystem: 11, 10
- Oxidative Phosphorylation: 11, 12
- Pentose phosphate pathway: 11, 10
- Murein Biosynthesis: 11, 4
- Histidine metabolism: 10, 10
- Glycine and Serine Metabolism: 9, 10
- Pyruvate metabolism: 7, 8
- Cysteine Metabolism: 7, 12
- 4 hydroxyphenylacetate catabolism: 6, 2
- Lysine metabolism: 6, 3
- Aromatic Compounds Degradation, B Ketoadipate pathway: 5, 1
- Nitrogen metabolism: 5, 3
- Amino acids and related molecules: 5, 3
- Coenzymes and prosthetic groups: 4, 3
- Amino Acid Metabolism: 4, 4
- Alanine and Aspartate Metabolism: 4, 5
- Energy Metabolism: 4, 4
- Central Metabolism: 4, 6
- Anaplerotic Reactions: 4, 5
- Nucleotide Metabolism: 3, 3
- Fatty Acid Metabolism: 3, 0
- Fatty acid activation: 3, 2
- Glutamate metabolism: 3, 4
- Glycine, serine, alanine, and threonine metabolism: 3, 2
- Methylglyoxal Metabolism: 3, 3
- NAD Metabolism: 3, 1
- PHAs Metabolism: 2, 1
- Tyrosine metabolism: 2, 1
- Glycerolipid metabolism: 2, 2
- Vitamins and Cofactor Biosynthesis: 2, 2
- cyanophycin metabolism: 2, 1
- Membrane bioenergetics: 2, 1
- Pyrimidine metabolism: 2, 2
- Folate biosynthesis: 2, 3
- Riboflavin metabolism: 2, 2
- Polyprenyl Metabolism: 2, 1
- Fructose and mannose metabolism: 2, 2
- Glycine, serine and threonine metabolism: 2, 2
- Glyoxylate and dicarboxylate metabolism: 2, 2
- Calvin cycle/Pentose phosphate pathway: 2, 0
- Nitrite metabolism: 2, 2
- Carbohydrates and related molecules: 2, 0
- Biomass and maintenance functions: 2, 3
- TCA cycle: 2, 1
- Gluconeogenesis: 2, 1
- Respiration: 2, 2
- Nucleotides and nucleic acids: 2, 4
- Aromatic Compound degradation: 2, 1
- Ubiquinone and other terpenoid-quinone biosynthesis: 1, 1
- Aminosugars metabolism: 1, 0
- Carbohydrate Metabolism: 1, 1
- Propanoate metabolism: 1, 1
- Alternate Carbon, Butanediol Metabolism: 1, 0
- Pyruvate Met: 1, 1
- IMP Biosynthesis: 1, 1
- 1 2 Propanediol Catabolism: 1, 1
- Tryptophan metabolism: 1, 1
- Alternate Carbon and Nitrogen source, Amines and Polyamines Metabolism: 1, 0
- Other function: 1, 1
- Pyrimidine catabolism: 1, 1
- Fatty Acid Degradation: 1, 1
- Wood Ljungadhl Pathway: 1, 1
- Respiratory chain: 1, 2
- One carbon pool by folate: 1, 1
- Membrane Metabolism: 1, 0
- Putative Transporters: 1, 0
- Other Amino Acid Metabolism: 1, 0
- Butanoate metabolism: 1, 1
- Channel-type facilitator: 1, 6
- Anaplerotic Pathway: 1, 0
- Terpenoid backbone biosynthesis: 1, 1
- Photosynthesis: 1, 1
- Starch and sucrose metabolism: 1, 1
- Other: 1, 0
- Nitrate Reduction Pathway: 1, 0
- Glutathione metabolism: 1, 1
- Redox Metabolism: 1, 1
- Nucleotides: 1, 1
- Sulfur Cysteine and methionine metabolism: 1, 0
- Lipopolysaccharide biosynthesis: 1, 1
- Cofactor and Prosthetic Group Metabolism: 1, 3

Biomass reaction Biomass reaction: 0.000215957 10-Formyltetrahydrofolate + 0.497466 L-Alanine + 0.000215957 S-Adenosyl-L-methionine + 0.286451 L-Arginine + 0.233442 L-Asparagine + 0.233442 L-Aspartate + 52.4155 ATP + 0.00504062 Calcium + 0.00504062 Chloride + 0.000557809 Coenzyme A + 9.68419e-05 Co2+ + 0.129292 CTP + 0.000686609 Cu2+ + 0.0886878 L-Cysteine + 0.0253397 DATP + 0.0261638 DCTP + 0.0261638 DGTP + 0.0253397 DTTP + 0.000215957 Flavin adenine dinucleotide oxidized + 0.00650293 Fe2+ + 0.00756142 Fe3+ + 0.254849 L-Glutamine + 0.254849 L-Glutamate + 0.59329 Glycine + 0.208303 GTP + 47.0666 H2O + 0.0917461 L-Histidine + 0.281354 L-Isoleucine + 0.189029 Potassium + 0.436303 L-Leucine + 0.332324 L-Lysine + 0.148832 L-Methionine + 0.00840103 Magnesium + 0.000215957 5,10-Methylenetetrahydrofolate + 0.000669178 Mn2+ + 9.68419e-05 Menaquinol 8 + 0.00177318 Nicotinamide adenine dinucleotide + 0.000432883 Nicotinamide adenine dinucleotide phosphate + 0.179414 L-Phenylalanine + 0.214074 L-Proline + 0.000215957 Pyridoxal 5'-phosphate + 0.000215957 Riboflavin + 0.208977 L-Serine + 0.004201 Sulfate + 0.000215957 5,6,7,8-Tetrahydrofolate + 0.000215957 Thiamine diphosphate + 0.245675 L-Threonine + 0.0550478 L-Tryptophan + 0.133541 L-Tyrosine + 0.0968419 Undecaprenyl-diphospho-N-acetylmuramoyl-(N-acetylglucosamine)-L-ala-D-glu-meso-2,6-diaminopimeloyl-D-ala-D-ala + 0.139553 UTP + 0.409798 L-Valine + 0.000330231 Zinc => 52.2462 ADP + 52.2462 H+ + 52.242 Phosphate + 0.749462 Diphosphate